One subsystem of MegaModel for ASV00120;seqs=250666;samples=667 from 4 members (ModelSEED/MicrobiomeNotebooks), a genome-scale metabolic model of an organism or community that the file does not name: 3 reactions and 2 genes.
The model file names no subsystems; reactions are grouped by the subsystem or pathway that their identifiers have in BiGG, VMH, KEGG or MetaCyc, so a group may be only a fragment of its pathway.

reaction | equation | compartment | EC | gene rule | PMID
2-dehydro-3-deoxy-phosphogluconate aldolase | 4-hydroxy-2-oxoglutarate(2-) ⇌ glyoxylate + Pyruvate | cytosol | 4.1.2.14 | HMPREF0990_RS01145 and HMPREF0990_RS01145 | -
tartronate semialdehyde reductase irreversible | 2-Hydroxy-3-oxopropanoate + H+ + NADH → D-glycerate + NAD+ | cytosol | - | HMPREF0990_RS00950 | -
tartronate semialdehyde reductase, NADP | 2-Hydroxy-3-oxopropanoate + H+ + NADPH ⇌ D-glycerate + NADP+ | cytosol | 1.1.1.60 | HMPREF0990_RS00950 | -

Subsystem: Glyoxylate and dicarboxylate metabolism